Model Exported from COBRA Toolbox (emilpaulitz/PCM): Cysteine and methionine metabolism
Organism: an organism or community that the file does not name
24 reactions and 16 genes.

reaction | equation | compartment | EC | gene rule | PMID
ATP:L-aspartate 4-phosphotransferase | Adenosine 5-triphosphate + Aspartate => Adenosine 5-diphosphate + Aspartyl-4-phosphate | chloroplast | 2.7.2.4 | ATAre_6_1G37750 or ATAre_6_3G11070 or ATAre_6_4G27020 or ATAre_6_5G21100 | -
L-Aspartate-4-semialdehyde:NADP+ oxidoreductase (phosphorylating) | Nicotinamide adenine dinucleotide phosphate + Orthophosphate + Aspartate 4-semialdehyde <=> Nicotinamide adenine dinucleotide phosphate - reduced + H+, proton + Aspartyl-4-phosphate | chloroplast | 1.2.1.11 | - | -
L-Cysteine:2-oxoglutarate aminotransferase | alpha-Ketoglutarate, 2-Oxoglutarate + H+, proton + Cysteine <=> Glutamate + Mercaptopyruvate | chloroplast | 2.6.1.1 | ATAre_6_2G21880 or ATAre_6_4G38950 | -
3-Phosphoserine:2-oxoglutarate aminotransferase | alpha-Ketoglutarate, 2-Oxoglutarate + O-Phosphoserine <=> Glutamate + 3-Phosphohydroxypyruvate | chloroplast | 2.6.1.52 | ATAre_6_2G17590 or ATAre_6_4G42760 | -
3-Phospho-D-glycerate:NAD+ 2-oxidoreductase | Nicotinamide adenine dinucleotide + 3-Phosphoglycerate <=> Nicotinamide adenine dinucleotide - reduced + H+, proton + 3-Phosphohydroxypyruvate | chloroplast | 1.1.1.95 | ATAre_6_1G26360 or ATAre_6_3G28580 or ATAre_6_4G41370 | -
L-Homoserine:NAD+ oxidoreductase | Nicotinamide adenine dinucleotide + Homoserine <=> Nicotinamide adenine dinucleotide - reduced + H+, proton + Aspartate 4-semialdehyde | chloroplast | 1.1.1.3 | ATAre_6_1G37750 or ATAre_6_4G27020 | -
L-homoserine:NADP+ oxidoreductase | Nicotinamide adenine dinucleotide phosphate + Homoserine <=> Nicotinamide adenine dinucleotide phosphate - reduced + H+, proton + Aspartate 4-semialdehyde | chloroplast | 1.1.1.3 | ATAre_6_1G37750 or ATAre_6_4G27020 | -
O-phospho-L-serine:hydrogen-sulfide 2-amino-2-carboxyethyltransferase | H+, proton + Hydrosulfide + O-Phosphoserine => Orthophosphate + Cysteine | chloroplast | 2.5.1.47 | ATAre_6_2G42500 | -
CTH synthase | Cysteine + O-Phosphohomoserine => Orthophosphate + Cystathionine | chloroplast | 2.5.1.48 | ATAre_6_3G10130 | -
O-succinyl-L-homoserine succinate-lyase (adding cysteine) | Cysteine + O-Succinyl-L-homoserine <=> Cystathionine + Succinate | chloroplast | 2.5.1.48 | - | -
L-serine hydro-lyase (adding homocysteine; L-cystathionine-forming) | Serine + Homocysteine <=> H2O, water + Cystathionine | chloroplast | 4.2.1.22 | - | -
D-cysteine sulfide-lyase (deaminating; pyruvate-forming) | H2O, water + D-Cysteine => Ammonia + Pyruvate + H+, proton + Hydrosulfide | chloroplast | 4.4.1.15 | - | -
O4-succinyl-L-homoserine:hydrogen sulfide S-(3-amino-3-carboxypropyl)transferase; | H+, proton + Hydrosulfide + O-Succinyl-L-homoserine => Homocysteine + Succinate | chloroplast | 2.5.1.48 | - | -
5-Methyltetrahydropteroyltri-L-glutamate:L-homocysteine S-methyltransferase | Homocysteine + 5-Methyltetrahydropteroyltri-L-glutamate => L-Methionine + Tetrahydropteroyltri-L-glutamate | chloroplast | 2.1.1.14 | ATAre_6_5G28430 | -
ATP:L-methionine S-adenosyltransferase | H2O, water + Adenosine 5-triphosphate + L-Methionine => Orthophosphate + Diphosphate, Pyrophosphate + S-Adenosylmethionine | chloroplast | 2.5.1.6 | - | -
succinyl-CoA:L-homoserine O-succinyltransferase | H+, proton + Homoserine + Succinyl-CoA <=> Coenzyme A + O-Succinyl-L-homoserine | chloroplast | 2.3.1.46 | - | -
O-succinyl-L-homoserine succinate-lyase (deaminating; 2-oxobutanoate-forming) | H2O, water + O-Succinyl-L-homoserine => Ammonia + 2-Oxobutanoate + Succinate | chloroplast | 2.5.1.48 | - | -
O3-acetyl-L-serine:hydrogen-sulfide 2-amino-2-carboxyethyltransferase; | Hydrosulfide + O-Acetyl-L-serine => Acetate + Cysteine | chloroplast | 2.5.1.47 | ATAre_6_2G42500 | -
cysteine racemase | Cysteine => D-Cysteine | chloroplast | 5.1.1.10 | - | -
S-adenosyl-L-homocysteine hydrolase | H2O, water + Adenosylhomocysteine => Homocysteine + Adenosine | chloroplast | 3.13.2.1 | - | -
3-mercaptopyruvate:sulfide sulfurtransferase | Mercaptopyruvate + Thioredoxin => Pyruvate + 2 H+, proton + Hydrosulfide + Thioredoxin disulfide | chloroplast | 2.8.1.2 | - | -
H-Ser kinase | Adenosine 5-triphosphate + Homoserine => Adenosine 5-diphosphate + H+, proton + O-Phosphohomoserine | chloroplast | 2.7.1.39 | ATAre_6_2G17270 | -
O-acetyl-L-serine:thiosulfate 2-amino-2-carboxyethyltransferase | O-Acetyl-L-serine + Thiosulfate => Acetate + H+, proton + S-Sulfo-L-cysteine | chloroplast | 2.5.1.144 | At3g03630 | -
L-serine hydro-lyase | Serine => H2O, water + Dehydroalanine | chloroplast | 4.3.1.17 | - | -

Genes: ATAre_6_1G37750, ATAre_6_3G11070, ATAre_6_4G27020, ATAre_6_5G21100, ATAre_6_2G21880, ATAre_6_4G38950, ATAre_6_2G42500, ATAre_6_1G26360, ATAre_6_3G28580, ATAre_6_4G41370, ATAre_6_2G17590, ATAre_6_4G42760, ATAre_6_5G28430, ATAre_6_3G10130, ATAre_6_2G17270, At3g03630